AGORA2 Enterococcus faecalis B4163: Vitamin B2 metabolism
Organism: Enterococcus faecalis B4163
6 reactions and 7 genes.

1. Ferroxidase (FERO), EC 1.16.3.1
   4 Fe2+ + 4 H+ + O2 -> 4 Fe3+ + 2 H2O  (cytosol)
   Genes: SQA_RS05455 or SQA_RS07915
   MetaNetX MNXR2250

2. GTP diphosphokinase (GTPDPK), EC 2.7.6.5
   ATP + GTP -> AMP + Guanosine 3-diphosphate 5-triphosphate + H+  (cytosol)
   Genes: SQA_RS14520 or SQA_RS17440
   MetaNetX MNXR69192

3. 5-Nucleotidase (dTMP) (NTD5_a), EC 3.1.3.35, 3.1.3.5, 3.1.3.89
   H2O + NMN -> phosphate + N-Ribosylnicotinamide  (cytosol)
   Genes: SQA_RS06215
   MetaNetX MNXR15016

4. pyrimidine phosphatase (PMDPHT), EC 3.1.3.-
   5-Amino-6-(5-phosphoribitylamino)uracil + H2O -> 4-(1-D-Ribitylamino)-5-aminouracil + phosphate  (cytosol)
   Genes: 1157402.3.1413.peg
   MetaNetX MNXR4352

5. Riboflavin Kinase (RBFK), EC 2.7.1.26
   ATP + Riboflavin -> ADP + FMN + H+  (cytosol)
   Genes: 1157402.3.1656_17_19.peg
   KEGG R00549; MetaNetX MNXR103429

6. FMN Adenylyltransferase (FMNAT), EC 2.7.7.2
   ATP + FMN + H+ -> FAD + Diphosphate  (cytosol)
   Genes: 1157402.3.1656_17_19.peg
   Rhea 17240; KEGG R00161; MetaNetX MNXR95501

Genes: SQA_RS05455, SQA_RS07915, 1157402.3.1656_17_19.peg, SQA_RS14520, SQA_RS17440, SQA_RS06215, 1157402.3.1413.peg